Reactions with no subsystem in Saccharomyces cerevisiae S288C (part 7 of 8)
Subsystem of sboModelWorkspacePostProteins (franciscozorrilla/Chalmers-iGEM2018), a genome-scale metabolic model of Saccharomyces cerevisiae S288C. It holds 1504 reactions and 260 genes.

- phosphatidylcholine (1-18:0, 2-16:1) [endoplasmic reticulum membrane] <-> phosphatidylcholine (1-18:0, 2-16:1) [lipid particle]. phosphatidylcholine (1-18:0, 2-16:1) transport, ER membrane-lipid particle, no gene assigned.
- phosphatidylcholine (1-18:1, 2-16:1) [endoplasmic reticulum membrane] <-> phosphatidylcholine (1-18:1, 2-16:1) [lipid particle]. phosphatidylcholine (1-18:1, 2-16:1) transport, ER membrane-lipid particle, no gene assigned.
- phosphatidylcholine (1-16:0, 2-18:1) [endoplasmic reticulum membrane] <-> phosphatidylcholine (1-16:0, 2-18:1) [lipid particle]. phosphatidylcholine (1-16:0, 2-18:1) transport, ER membrane-lipid particle, no gene assigned.
- phosphatidylcholine (1-16:1, 2-18:1) [endoplasmic reticulum membrane] <-> phosphatidylcholine (1-16:1, 2-18:1) [lipid particle]. phosphatidylcholine (1-16:1, 2-18:1) transport, ER membrane-lipid particle, no gene assigned.
- phosphatidylcholine (1-18:0, 2-18:1) [endoplasmic reticulum membrane] <-> phosphatidylcholine (1-18:0, 2-18:1) [lipid particle]. phosphatidylcholine (1-18:0, 2-18:1) transport, ER membrane-lipid particle, no gene assigned.
- phosphatidylcholine (1-18:1, 2-18:1) [endoplasmic reticulum membrane] <-> phosphatidylcholine (1-18:1, 2-18:1) [lipid particle]. phosphatidylcholine (1-18:1, 2-18:1) transport, ER membrane-lipid particle, no gene assigned.
- 1-acylglycerophosphocholine (16:0) [endoplasmic reticulum membrane] <-> 1-acylglycerophosphocholine (16:0) [lipid particle]. 1-acylglycerophosphocholine (16:0) transport, ER membrane-lipid particle, no gene assigned.
- 1-acylglycerophosphocholine (16:1) [endoplasmic reticulum membrane] <-> 1-acylglycerophosphocholine (16:1) [lipid particle]. 1-acylglycerophosphocholine (16:1) transport, ER membrane-lipid particle, no gene assigned.
- 1-acylglycerophosphocholine (18:0) [endoplasmic reticulum membrane] <-> 1-acylglycerophosphocholine (18:0) [lipid particle]. 1-acylglycerophosphocholine (18:0) transport, ER membrane-lipid particle, no gene assigned.
- 1-acylglycerophosphocholine (18:1) [endoplasmic reticulum membrane] <-> 1-acylglycerophosphocholine (18:1) [lipid particle]. 1-acylglycerophosphocholine (18:1) transport, ER membrane-lipid particle, no gene assigned.
- 1-acylglycerophosphoethanolamine (16:0) [endoplasmic reticulum membrane] <-> 1-acylglycerophosphoethanolamine (16:0) [lipid particle]. 1-acylglycerophosphoethanolamine (16:0) transport, ER membrane-lipid particle, no gene assigned.
- 1-acylglycerophosphoethanolamine (16:1) [endoplasmic reticulum membrane] <-> 1-acylglycerophosphoethanolamine (16:1) [lipid particle]. 1-acylglycerophosphoethanolamine (16:1) transport, ER membrane-lipid particle, no gene assigned.
- 1-acylglycerophosphoethanolamine (18:0) [endoplasmic reticulum membrane] <-> 1-acylglycerophosphoethanolamine (18:0) [lipid particle]. 1-acylglycerophosphoethanolamine (18:0) transport, ER membrane-lipid particle, no gene assigned.
- 1-acylglycerophosphoethanolamine (18:1) [endoplasmic reticulum membrane] <-> 1-acylglycerophosphoethanolamine (18:1) [lipid particle]. 1-acylglycerophosphoethanolamine (18:1) transport, ER membrane-lipid particle, no gene assigned.
- phosphatidate (1-16:0, 2-18:1) [lipid particle] <-> phosphatidate (1-16:0, 2-18:1) [endoplasmic reticulum membrane]. phosphatidate (1-16:0, 2-18:1) transport, lipid particle-ER membrane, no gene assigned.
- phosphatidate (1-16:0, 2-18:1) [endoplasmic reticulum membrane] <-> phosphatidate (1-16:0, 2-18:1) [mitochondrial membrane]. phosphatidate (1-16:0, 2-18:1) transport, ER membrane-mitochondrial membrane, no gene assigned.
- phosphatidate (1-16:0, 2-18:1) [endoplasmic reticulum membrane] <-> phosphatidate (1-16:0, 2-18:1) [Golgi membrane]. phosphatidate (1-16:0, 2-18:1) transport, ER membrane-Golgi membrane, no gene assigned.
- H2O + phosphatidate (1-16:0, 2-18:1) -> phosphate + diglyceride (1-16:0, 2-18:1) in the Golgi membrane. PA phosphatase (1-16:0, 2-18:1), Golgi membrane (EC 3.1.3.-, 3.1.3.4), encoded by LPP1.
- phosphatidate (1-16:0, 2-18:1) + ATP <-> ADP + 1,2-diacylglycerol 3-diphosphate (1-16:0, 2-18:1) in the Golgi membrane. PA kinase (1-16:0, 2-18:1), Golgi membrane, no gene assigned.
- H2O + 1,2-diacylglycerol 3-diphosphate (1-16:0, 2-18:1) -> phosphate + phosphatidate (1-16:0, 2-18:1) + H+ in the Golgi membrane. DGPP phosphatase (1-16:0, 2-18:1), Golgi membrane (EC 3.1.3.-, 3.1.3.4), encoded by LPP1.
- phosphatidate (1-16:0, 2-18:1) [endoplasmic reticulum membrane] <-> phosphatidate (1-16:0, 2-18:1) [vacuolar membrane]. phosphatidate (1-16:0, 2-18:1) transport, ER membrane-vacuolar membrane, no gene assigned.
- phosphatidate (1-16:0, 2-18:1) + ATP <-> ADP + 1,2-diacylglycerol 3-diphosphate (1-16:0, 2-18:1) in the vacuolar membrane. PA kinase (1-16:0, 2-18:1), vacuolar membrane, no gene assigned.
- phosphatidate (1-16:0, 2-18:1) [cell envelope] <-> phosphatidate (1-16:0, 2-18:1) [endoplasmic reticulum membrane]. phosphatidate (1-16:0, 2-18:1) transport, cell envelope-ER membrane, no gene assigned.
- phosphatidate (1-16:0, 2-18:1) [endoplasmic reticulum membrane] -> 0.67494 phosphatidate backbone [endoplasmic reticulum membrane] + 0.256429 C16:0 chain [cytoplasm] + 0.282467 C18:1 chain [cytoplasm]. phosphatidate (1-16:0, 2-18:1) [endoplasmic reticulum membrane] SLIME rxn, no gene assigned.
- phosphatidate backbone [endoplasmic reticulum membrane] -> phosphatidate backbone [cytoplasm]. phosphatidate transport, no gene assigned.
- phosphatidate (1-16:1, 2-18:1) [lipid particle] <-> phosphatidate (1-16:1, 2-18:1) [endoplasmic reticulum membrane]. phosphatidate (1-16:1, 2-18:1) transport, lipid particle-ER membrane, no gene assigned.
- phosphatidate (1-16:1, 2-18:1) [endoplasmic reticulum membrane] <-> phosphatidate (1-16:1, 2-18:1) [mitochondrial membrane]. phosphatidate (1-16:1, 2-18:1) transport, ER membrane-mitochondrial membrane, no gene assigned.
- phosphatidate (1-16:1, 2-18:1) [endoplasmic reticulum membrane] <-> phosphatidate (1-16:1, 2-18:1) [Golgi membrane]. phosphatidate (1-16:1, 2-18:1) transport, ER membrane-Golgi membrane, no gene assigned.
- H2O + phosphatidate (1-16:1, 2-18:1) -> phosphate + diglyceride (1-16:1, 2-18:1) in the Golgi membrane. PA phosphatase (1-16:1, 2-18:1), Golgi membrane (EC 3.1.3.-, 3.1.3.4), encoded by LPP1.
- phosphatidate (1-16:1, 2-18:1) + ATP <-> ADP + 1,2-diacylglycerol 3-diphosphate (1-16:1, 2-18:1) in the Golgi membrane. PA kinase (1-16:1, 2-18:1), Golgi membrane, no gene assigned.
- H2O + 1,2-diacylglycerol 3-diphosphate (1-16:1, 2-18:1) -> phosphate + phosphatidate (1-16:1, 2-18:1) + H+ in the Golgi membrane. DGPP phosphatase (1-16:1, 2-18:1), Golgi membrane (EC 3.1.3.-, 3.1.3.4), encoded by LPP1.
- phosphatidate (1-16:1, 2-18:1) [endoplasmic reticulum membrane] <-> phosphatidate (1-16:1, 2-18:1) [vacuolar membrane]. phosphatidate (1-16:1, 2-18:1) transport, ER membrane-vacuolar membrane, no gene assigned.
- phosphatidate (1-16:1, 2-18:1) + ATP <-> ADP + 1,2-diacylglycerol 3-diphosphate (1-16:1, 2-18:1) in the vacuolar membrane. PA kinase (1-16:1, 2-18:1), vacuolar membrane, no gene assigned.
- phosphatidate (1-16:1, 2-18:1) [cell envelope] <-> phosphatidate (1-16:1, 2-18:1) [endoplasmic reticulum membrane]. phosphatidate (1-16:1, 2-18:1) transport, cell envelope-ER membrane, no gene assigned.
- phosphatidate (1-16:1, 2-18:1) [endoplasmic reticulum membrane] -> 0.672924 phosphatidate backbone [endoplasmic reticulum membrane] + 0.254413 C16:1 chain [cytoplasm] + 0.282467 C18:1 chain [cytoplasm]. phosphatidate (1-16:1, 2-18:1) [endoplasmic reticulum membrane] SLIME rxn, no gene assigned.
- phosphatidate (1-18:0, 2-18:1) [lipid particle] <-> phosphatidate (1-18:0, 2-18:1) [endoplasmic reticulum membrane]. phosphatidate (1-18:0, 2-18:1) transport, lipid particle-ER membrane, no gene assigned.
- phosphatidate (1-18:0, 2-18:1) [endoplasmic reticulum membrane] <-> phosphatidate (1-18:0, 2-18:1) [Golgi membrane]. phosphatidate (1-18:0, 2-18:1) transport, ER membrane-Golgi membrane, no gene assigned.
- H2O + phosphatidate (1-18:0, 2-18:1) -> phosphate + diglyceride (1-18:0, 2-18:1) in the Golgi membrane. PA phosphatase (1-18:0, 2-18:1), Golgi membrane (EC 3.1.3.-, 3.1.3.4), encoded by LPP1.
- phosphatidate (1-18:0, 2-18:1) + ATP <-> ADP + 1,2-diacylglycerol 3-diphosphate (1-18:0, 2-18:1) in the Golgi membrane. PA kinase (1-18:0, 2-18:1), Golgi membrane, no gene assigned.
- H2O + 1,2-diacylglycerol 3-diphosphate (1-18:0, 2-18:1) -> phosphate + phosphatidate (1-18:0, 2-18:1) + H+ in the Golgi membrane. DGPP phosphatase (1-18:0, 2-18:1), Golgi membrane (EC 3.1.3.-, 3.1.3.4), encoded by LPP1.
- phosphatidate (1-18:0, 2-18:1) [endoplasmic reticulum membrane] <-> phosphatidate (1-18:0, 2-18:1) [vacuolar membrane]. phosphatidate (1-18:0, 2-18:1) transport, ER membrane-vacuolar membrane, no gene assigned.
- phosphatidate (1-18:0, 2-18:1) + ATP <-> ADP + 1,2-diacylglycerol 3-diphosphate (1-18:0, 2-18:1) in the vacuolar membrane. PA kinase (1-18:0, 2-18:1), vacuolar membrane, no gene assigned.
- phosphatidate (1-18:0, 2-18:1) [cell envelope] <-> phosphatidate (1-18:0, 2-18:1) [endoplasmic reticulum membrane]. phosphatidate (1-18:0, 2-18:1) transport, cell envelope-ER membrane, no gene assigned.
- phosphatidate (1-18:0, 2-18:1) [endoplasmic reticulum membrane] -> 0.702993 phosphatidate backbone [endoplasmic reticulum membrane] + 0.284483 C18:0 chain [cytoplasm] + 0.282467 C18:1 chain [cytoplasm]. phosphatidate (1-18:0, 2-18:1) [endoplasmic reticulum membrane] SLIME rxn, no gene assigned.
- phosphatidate (1-18:1, 2-18:1) [lipid particle] <-> phosphatidate (1-18:1, 2-18:1) [endoplasmic reticulum membrane]. phosphatidate (1-18:1, 2-18:1) transport, lipid particle-ER membrane, no gene assigned.
- phosphatidate (1-18:1, 2-18:1) [endoplasmic reticulum membrane] <-> phosphatidate (1-18:1, 2-18:1) [Golgi membrane]. phosphatidate (1-18:1, 2-18:1) transport, ER membrane-Golgi membrane, no gene assigned.
- H2O + phosphatidate (1-18:1, 2-18:1) -> phosphate + diglyceride (1-18:1, 2-18:1) in the Golgi membrane. PA phosphatase (1-18:1, 2-18:1), Golgi membrane (EC 3.1.3.-, 3.1.3.4), encoded by LPP1.
- phosphatidate (1-18:1, 2-18:1) + ATP <-> ADP + 1,2-diacylglycerol 3-diphosphate (1-18:1, 2-18:1) in the Golgi membrane. PA kinase (1-18:1, 2-18:1), Golgi membrane, no gene assigned.
- H2O + 1,2-diacylglycerol 3-diphosphate (1-18:1, 2-18:1) -> phosphate + phosphatidate (1-18:1, 2-18:1) + H+ in the Golgi membrane. DGPP phosphatase (1-18:1, 2-18:1), Golgi membrane (EC 3.1.3.-, 3.1.3.4), encoded by LPP1.
- phosphatidate (1-18:1, 2-18:1) [endoplasmic reticulum membrane] <-> phosphatidate (1-18:1, 2-18:1) [vacuolar membrane]. phosphatidate (1-18:1, 2-18:1) transport, ER membrane-vacuolar membrane, no gene assigned.
- phosphatidate (1-18:1, 2-18:1) + ATP <-> ADP + 1,2-diacylglycerol 3-diphosphate (1-18:1, 2-18:1) in the vacuolar membrane. PA kinase (1-18:1, 2-18:1), vacuolar membrane, no gene assigned.
- phosphatidate (1-18:1, 2-18:1) [cell envelope] <-> phosphatidate (1-18:1, 2-18:1) [endoplasmic reticulum membrane]. phosphatidate (1-18:1, 2-18:1) transport, cell envelope-ER membrane, no gene assigned.
- phosphatidate (1-18:1, 2-18:1) [endoplasmic reticulum membrane] -> 0.700978 phosphatidate backbone [endoplasmic reticulum membrane] + 0.564934 C18:1 chain [cytoplasm]. phosphatidate (1-18:1, 2-18:1) [endoplasmic reticulum membrane] SLIME rxn, no gene assigned.
- phosphatidyl-L-serine (1-16:0, 2-16:1) [endoplasmic reticulum membrane] <-> phosphatidyl-L-serine (1-16:0, 2-16:1) [mitochondrial membrane]. phosphatidyl-L-serine (1-16:0, 2-16:1) transport, ER membrane-mitochondrial membrane, no gene assigned.
- phosphatidyl-L-serine (1-16:1, 2-16:1) [endoplasmic reticulum membrane] <-> phosphatidyl-L-serine (1-16:1, 2-16:1) [mitochondrial membrane]. phosphatidyl-L-serine (1-16:1, 2-16:1) transport, ER membrane-mitochondrial membrane, no gene assigned.
- phosphatidyl-L-serine (1-18:0, 2-16:1) [endoplasmic reticulum membrane] <-> phosphatidyl-L-serine (1-18:0, 2-16:1) [mitochondrial membrane]. phosphatidyl-L-serine (1-18:0, 2-16:1) transport, ER membrane-mitochondrial membrane, no gene assigned.
- phosphatidyl-L-serine (1-18:1, 2-16:1) [endoplasmic reticulum membrane] <-> phosphatidyl-L-serine (1-18:1, 2-16:1) [mitochondrial membrane]. phosphatidyl-L-serine (1-18:1, 2-16:1) transport, ER membrane-mitochondrial membrane, no gene assigned.
- phosphatidyl-L-serine (1-16:0, 2-18:1) [endoplasmic reticulum membrane] <-> phosphatidyl-L-serine (1-16:0, 2-18:1) [mitochondrial membrane]. phosphatidyl-L-serine (1-16:0, 2-18:1) transport, ER membrane-mitochondrial membrane, no gene assigned.
- phosphatidyl-L-serine (1-16:1, 2-18:1) [endoplasmic reticulum membrane] <-> phosphatidyl-L-serine (1-16:1, 2-18:1) [mitochondrial membrane]. phosphatidyl-L-serine (1-16:1, 2-18:1) transport, ER membrane-mitochondrial membrane, no gene assigned.
- phosphatidyl-L-serine (1-18:0, 2-18:1) [endoplasmic reticulum membrane] <-> phosphatidyl-L-serine (1-18:0, 2-18:1) [mitochondrial membrane]. phosphatidyl-L-serine (1-18:0, 2-18:1) transport, ER membrane-mitochondrial membrane, no gene assigned.
- phosphatidyl-L-serine (1-18:1, 2-18:1) [endoplasmic reticulum membrane] <-> phosphatidyl-L-serine (1-18:1, 2-18:1) [mitochondrial membrane]. phosphatidyl-L-serine (1-18:1, 2-18:1) transport, ER membrane-mitochondrial membrane, no gene assigned.
- phosphatidylethanolamine (1-16:0, 2-16:1) [mitochondrial membrane] <-> phosphatidylethanolamine (1-16:0, 2-16:1) [endoplasmic reticulum membrane]. phosphatidylethanolamine (1-16:0, 2-16:1) transport, mitochondrial membrane-ER membrane, no gene assigned.
- phosphatidylethanolamine (1-16:0, 2-16:1) [endoplasmic reticulum membrane] -> 0.689954 phosphatidylethanolamine backbone [endoplasmic reticulum membrane] + 0.256429 C16:0 chain [cytoplasm] + 0.254413 C16:1 chain [cytoplasm]. phosphatidylethanolamine (1-16:0, 2-16:1) [endoplasmic reticulum membrane] SLIME rxn, no gene assigned.
- phosphatidylethanolamine backbone [endoplasmic reticulum membrane] <-> phosphatidylethanolamine backbone [cytoplasm]. phosphatidylethanolamine transport, ER membrane-cytoplasm, no gene assigned.
- phosphatidylethanolamine (1-16:0, 2-16:1) [endoplasmic reticulum membrane] <-> phosphatidylethanolamine (1-16:0, 2-16:1) [lipid particle]. phosphatidylethanolamine (1-16:0, 2-16:1) transport, ER membrane-lipid particle, no gene assigned.
- phosphatidylethanolamine (1-16:0, 2-16:1) [Golgi membrane] <-> phosphatidylethanolamine (1-16:0, 2-16:1) [endoplasmic reticulum membrane]. phosphatidylethanolamine (1-16:0, 2-16:1) transport, Golgi membrane-ER membrane, no gene assigned.
- phosphatidylethanolamine (1-16:0, 2-16:1) [vacuolar membrane] <-> phosphatidylethanolamine (1-16:0, 2-16:1) [endoplasmic reticulum membrane]. phosphatidylethanolamine (1-16:0, 2-16:1) transport, vacuolar membrane-ER membrane, no gene assigned.
- phosphatidylethanolamine (1-16:0, 2-16:1) [endoplasmic reticulum membrane] <-> phosphatidylethanolamine (1-16:0, 2-16:1) [cell envelope]. phosphatidylethanolamine (1-16:0, 2-16:1) transport, ER membrane-cell envelope, no gene assigned.
- phosphatidylethanolamine (1-16:1, 2-16:1) [mitochondrial membrane] <-> phosphatidylethanolamine (1-16:1, 2-16:1) [endoplasmic reticulum membrane]. phosphatidylethanolamine (1-16:1, 2-16:1) transport, mitochondrial membrane-ER membrane, no gene assigned.
- phosphatidylethanolamine (1-16:1, 2-16:1) [endoplasmic reticulum membrane] -> 0.687939 phosphatidylethanolamine backbone [endoplasmic reticulum membrane] + 0.508826 C16:1 chain [cytoplasm]. phosphatidylethanolamine (1-16:1, 2-16:1) [endoplasmic reticulum membrane] SLIME rxn, no gene assigned.
- phosphatidylethanolamine (1-16:1, 2-16:1) [endoplasmic reticulum membrane] <-> phosphatidylethanolamine (1-16:1, 2-16:1) [lipid particle]. phosphatidylethanolamine (1-16:1, 2-16:1) transport, ER membrane-lipid particle, no gene assigned.
- phosphatidylethanolamine (1-16:1, 2-16:1) [Golgi membrane] <-> phosphatidylethanolamine (1-16:1, 2-16:1) [endoplasmic reticulum membrane]. phosphatidylethanolamine (1-16:1, 2-16:1) transport, Golgi membrane-ER membrane, no gene assigned.
- phosphatidylethanolamine (1-16:1, 2-16:1) [vacuolar membrane] <-> phosphatidylethanolamine (1-16:1, 2-16:1) [endoplasmic reticulum membrane]. phosphatidylethanolamine (1-16:1, 2-16:1) transport, vacuolar membrane-ER membrane, no gene assigned.
- phosphatidylethanolamine (1-16:1, 2-16:1) [endoplasmic reticulum membrane] <-> phosphatidylethanolamine (1-16:1, 2-16:1) [cell envelope]. phosphatidylethanolamine (1-16:1, 2-16:1) transport, ER membrane-cell envelope, no gene assigned.
- phosphatidylethanolamine (1-18:0, 2-16:1) [mitochondrial membrane] <-> phosphatidylethanolamine (1-18:0, 2-16:1) [endoplasmic reticulum membrane]. phosphatidylethanolamine (1-18:0, 2-16:1) transport, mitochondrial membrane-ER membrane, no gene assigned.
- phosphatidylethanolamine (1-18:0, 2-16:1) [endoplasmic reticulum membrane] -> 0.718008 phosphatidylethanolamine backbone [endoplasmic reticulum membrane] + 0.254413 C16:1 chain [cytoplasm] + 0.284483 C18:0 chain [cytoplasm]. phosphatidylethanolamine (1-18:0, 2-16:1) [endoplasmic reticulum membrane] SLIME rxn, no gene assigned.
- phosphatidylethanolamine (1-18:0, 2-16:1) [endoplasmic reticulum membrane] <-> phosphatidylethanolamine (1-18:0, 2-16:1) [lipid particle]. phosphatidylethanolamine (1-18:0, 2-16:1) transport, ER membrane-lipid particle, no gene assigned.
- phosphatidylethanolamine (1-18:0, 2-16:1) [Golgi membrane] <-> phosphatidylethanolamine (1-18:0, 2-16:1) [endoplasmic reticulum membrane]. phosphatidylethanolamine (1-18:0, 2-16:1) transport, Golgi membrane-ER membrane, no gene assigned.
- phosphatidylethanolamine (1-18:0, 2-16:1) [vacuolar membrane] <-> phosphatidylethanolamine (1-18:0, 2-16:1) [endoplasmic reticulum membrane]. phosphatidylethanolamine (1-18:0, 2-16:1) transport, vacuolar membrane-ER membrane, no gene assigned.
- phosphatidylethanolamine (1-18:0, 2-16:1) [endoplasmic reticulum membrane] <-> phosphatidylethanolamine (1-18:0, 2-16:1) [cell envelope]. phosphatidylethanolamine (1-18:0, 2-16:1) transport, ER membrane-cell envelope, no gene assigned.
- phosphatidylethanolamine (1-18:1, 2-16:1) [mitochondrial membrane] <-> phosphatidylethanolamine (1-18:1, 2-16:1) [endoplasmic reticulum membrane]. phosphatidylethanolamine (1-18:1, 2-16:1) transport, mitochondrial membrane-ER membrane, no gene assigned.
- phosphatidylethanolamine (1-18:1, 2-16:1) [endoplasmic reticulum membrane] -> 0.715992 phosphatidylethanolamine backbone [endoplasmic reticulum membrane] + 0.254413 C16:1 chain [cytoplasm] + 0.282467 C18:1 chain [cytoplasm]. phosphatidylethanolamine (1-18:1, 2-16:1) [endoplasmic reticulum membrane] SLIME rxn, no gene assigned.
- phosphatidylethanolamine (1-18:1, 2-16:1) [endoplasmic reticulum membrane] <-> phosphatidylethanolamine (1-18:1, 2-16:1) [lipid particle]. phosphatidylethanolamine (1-18:1, 2-16:1) transport, ER membrane-lipid particle, no gene assigned.
- phosphatidylethanolamine (1-18:1, 2-16:1) [Golgi membrane] <-> phosphatidylethanolamine (1-18:1, 2-16:1) [endoplasmic reticulum membrane]. phosphatidylethanolamine (1-18:1, 2-16:1) transport, Golgi membrane-ER membrane, no gene assigned.
- phosphatidylethanolamine (1-18:1, 2-16:1) [vacuolar membrane] <-> phosphatidylethanolamine (1-18:1, 2-16:1) [endoplasmic reticulum membrane]. phosphatidylethanolamine (1-18:1, 2-16:1) transport, vacuolar membrane-ER membrane, no gene assigned.
- phosphatidylethanolamine (1-18:1, 2-16:1) [endoplasmic reticulum membrane] <-> phosphatidylethanolamine (1-18:1, 2-16:1) [cell envelope]. phosphatidylethanolamine (1-18:1, 2-16:1) transport, ER membrane-cell envelope, no gene assigned.
- phosphatidylethanolamine (1-16:0, 2-18:1) [mitochondrial membrane] <-> phosphatidylethanolamine (1-16:0, 2-18:1) [endoplasmic reticulum membrane]. phosphatidylethanolamine (1-16:0, 2-18:1) transport, mitochondrial membrane-ER membrane, no gene assigned.
- phosphatidylethanolamine (1-16:0, 2-18:1) [endoplasmic reticulum membrane] -> 0.718008 phosphatidylethanolamine backbone [endoplasmic reticulum membrane] + 0.256429 C16:0 chain [cytoplasm] + 0.282467 C18:1 chain [cytoplasm]. phosphatidylethanolamine (1-16:0, 2-18:1) [endoplasmic reticulum membrane] SLIME rxn, no gene assigned.
- phosphatidylethanolamine (1-16:0, 2-18:1) [endoplasmic reticulum membrane] <-> phosphatidylethanolamine (1-16:0, 2-18:1) [lipid particle]. phosphatidylethanolamine (1-16:0, 2-18:1) transport, ER membrane-lipid particle, no gene assigned.
- phosphatidylethanolamine (1-16:0, 2-18:1) [Golgi membrane] <-> phosphatidylethanolamine (1-16:0, 2-18:1) [endoplasmic reticulum membrane]. phosphatidylethanolamine (1-16:0, 2-18:1) transport, Golgi membrane-ER membrane, no gene assigned.
- phosphatidylethanolamine (1-16:0, 2-18:1) [vacuolar membrane] <-> phosphatidylethanolamine (1-16:0, 2-18:1) [endoplasmic reticulum membrane]. phosphatidylethanolamine (1-16:0, 2-18:1) transport, vacuolar membrane-ER membrane, no gene assigned.
- phosphatidylethanolamine (1-16:0, 2-18:1) [endoplasmic reticulum membrane] <-> phosphatidylethanolamine (1-16:0, 2-18:1) [cell envelope]. phosphatidylethanolamine (1-16:0, 2-18:1) transport, ER membrane-cell envelope, no gene assigned.
- phosphatidylethanolamine (1-16:1, 2-18:1) [mitochondrial membrane] <-> phosphatidylethanolamine (1-16:1, 2-18:1) [endoplasmic reticulum membrane]. phosphatidylethanolamine (1-16:1, 2-18:1) transport, mitochondrial membrane-ER membrane, no gene assigned.
- phosphatidylethanolamine (1-16:1, 2-18:1) [endoplasmic reticulum membrane] -> 0.715992 phosphatidylethanolamine backbone [endoplasmic reticulum membrane] + 0.254413 C16:1 chain [cytoplasm] + 0.282467 C18:1 chain [cytoplasm]. phosphatidylethanolamine (1-16:1, 2-18:1) [endoplasmic reticulum membrane] SLIME rxn, no gene assigned.
- phosphatidylethanolamine (1-16:1, 2-18:1) [endoplasmic reticulum membrane] <-> phosphatidylethanolamine (1-16:1, 2-18:1) [lipid particle]. phosphatidylethanolamine (1-16:1, 2-18:1) transport, ER membrane-lipid particle, no gene assigned.
- phosphatidylethanolamine (1-16:1, 2-18:1) [Golgi membrane] <-> phosphatidylethanolamine (1-16:1, 2-18:1) [endoplasmic reticulum membrane]. phosphatidylethanolamine (1-16:1, 2-18:1) transport, Golgi membrane-ER membrane, no gene assigned.
- phosphatidylethanolamine (1-16:1, 2-18:1) [vacuolar membrane] <-> phosphatidylethanolamine (1-16:1, 2-18:1) [endoplasmic reticulum membrane]. phosphatidylethanolamine (1-16:1, 2-18:1) transport, vacuolar membrane-ER membrane, no gene assigned.
- phosphatidylethanolamine (1-16:1, 2-18:1) [endoplasmic reticulum membrane] <-> phosphatidylethanolamine (1-16:1, 2-18:1) [cell envelope]. phosphatidylethanolamine (1-16:1, 2-18:1) transport, ER membrane-cell envelope, no gene assigned.
- phosphatidylethanolamine (1-18:0, 2-18:1) [mitochondrial membrane] <-> phosphatidylethanolamine (1-18:0, 2-18:1) [endoplasmic reticulum membrane]. phosphatidylethanolamine (1-18:0, 2-18:1) transport, mitochondrial membrane-ER membrane, no gene assigned.
- phosphatidylethanolamine (1-18:0, 2-18:1) [endoplasmic reticulum membrane] -> 0.746062 phosphatidylethanolamine backbone [endoplasmic reticulum membrane] + 0.284483 C18:0 chain [cytoplasm] + 0.282467 C18:1 chain [cytoplasm]. phosphatidylethanolamine (1-18:0, 2-18:1) [endoplasmic reticulum membrane] SLIME rxn, no gene assigned.
- phosphatidylethanolamine (1-18:0, 2-18:1) [endoplasmic reticulum membrane] <-> phosphatidylethanolamine (1-18:0, 2-18:1) [lipid particle]. phosphatidylethanolamine (1-18:0, 2-18:1) transport, ER membrane-lipid particle, no gene assigned.
- phosphatidylethanolamine (1-18:0, 2-18:1) [Golgi membrane] <-> phosphatidylethanolamine (1-18:0, 2-18:1) [endoplasmic reticulum membrane]. phosphatidylethanolamine (1-18:0, 2-18:1) transport, Golgi membrane-ER membrane, no gene assigned.
- phosphatidylethanolamine (1-18:0, 2-18:1) [vacuolar membrane] <-> phosphatidylethanolamine (1-18:0, 2-18:1) [endoplasmic reticulum membrane]. phosphatidylethanolamine (1-18:0, 2-18:1) transport, vacuolar membrane-ER membrane, no gene assigned.
- phosphatidylethanolamine (1-18:0, 2-18:1) [endoplasmic reticulum membrane] <-> phosphatidylethanolamine (1-18:0, 2-18:1) [cell envelope]. phosphatidylethanolamine (1-18:0, 2-18:1) transport, ER membrane-cell envelope, no gene assigned.
- phosphatidylethanolamine (1-18:1, 2-18:1) [mitochondrial membrane] <-> phosphatidylethanolamine (1-18:1, 2-18:1) [endoplasmic reticulum membrane]. phosphatidylethanolamine (1-18:1, 2-18:1) transport, mitochondrial membrane-ER membrane, no gene assigned.
- phosphatidylethanolamine (1-18:1, 2-18:1) [endoplasmic reticulum membrane] -> 0.744046 phosphatidylethanolamine backbone [endoplasmic reticulum membrane] + 0.564934 C18:1 chain [cytoplasm]. phosphatidylethanolamine (1-18:1, 2-18:1) [endoplasmic reticulum membrane] SLIME rxn, no gene assigned.
- phosphatidylethanolamine (1-18:1, 2-18:1) [endoplasmic reticulum membrane] <-> phosphatidylethanolamine (1-18:1, 2-18:1) [lipid particle]. phosphatidylethanolamine (1-18:1, 2-18:1) transport, ER membrane-lipid particle, no gene assigned.
- phosphatidylethanolamine (1-18:1, 2-18:1) [Golgi membrane] <-> phosphatidylethanolamine (1-18:1, 2-18:1) [endoplasmic reticulum membrane]. phosphatidylethanolamine (1-18:1, 2-18:1) transport, Golgi membrane-ER membrane, no gene assigned.
- phosphatidylethanolamine (1-18:1, 2-18:1) [vacuolar membrane] <-> phosphatidylethanolamine (1-18:1, 2-18:1) [endoplasmic reticulum membrane]. phosphatidylethanolamine (1-18:1, 2-18:1) transport, vacuolar membrane-ER membrane, no gene assigned.
- phosphatidylethanolamine (1-18:1, 2-18:1) [endoplasmic reticulum membrane] <-> phosphatidylethanolamine (1-18:1, 2-18:1) [cell envelope]. phosphatidylethanolamine (1-18:1, 2-18:1) transport, ER membrane-cell envelope, no gene assigned.
- phosphatidyl-L-serine (1-16:0, 2-16:1) [endoplasmic reticulum membrane] <-> phosphatidyl-L-serine (1-16:0, 2-16:1) [Golgi membrane]. phosphatidyl-L-serine (1-16:0, 2-16:1) transport, ER membrane-Golgi membrane, no gene assigned.
- phosphatidyl-L-serine (1-16:1, 2-16:1) [endoplasmic reticulum membrane] <-> phosphatidyl-L-serine (1-16:1, 2-16:1) [Golgi membrane]. phosphatidyl-L-serine (1-16:1, 2-16:1) transport, ER membrane-Golgi membrane, no gene assigned.
- phosphatidyl-L-serine (1-18:0, 2-16:1) [endoplasmic reticulum membrane] <-> phosphatidyl-L-serine (1-18:0, 2-16:1) [Golgi membrane]. phosphatidyl-L-serine (1-18:0, 2-16:1) transport, ER membrane-Golgi membrane, no gene assigned.
- phosphatidyl-L-serine (1-18:1, 2-16:1) [endoplasmic reticulum membrane] <-> phosphatidyl-L-serine (1-18:1, 2-16:1) [Golgi membrane]. phosphatidyl-L-serine (1-18:1, 2-16:1) transport, ER membrane-Golgi membrane, no gene assigned.
- phosphatidyl-L-serine (1-16:0, 2-18:1) [endoplasmic reticulum membrane] <-> phosphatidyl-L-serine (1-16:0, 2-18:1) [Golgi membrane]. phosphatidyl-L-serine (1-16:0, 2-18:1) transport, ER membrane-Golgi membrane, no gene assigned.
- phosphatidyl-L-serine (1-16:1, 2-18:1) [endoplasmic reticulum membrane] <-> phosphatidyl-L-serine (1-16:1, 2-18:1) [Golgi membrane]. phosphatidyl-L-serine (1-16:1, 2-18:1) transport, ER membrane-Golgi membrane, no gene assigned.
- phosphatidyl-L-serine (1-18:0, 2-18:1) [endoplasmic reticulum membrane] <-> phosphatidyl-L-serine (1-18:0, 2-18:1) [Golgi membrane]. phosphatidyl-L-serine (1-18:0, 2-18:1) transport, ER membrane-Golgi membrane, no gene assigned.
- phosphatidyl-L-serine (1-18:1, 2-18:1) [endoplasmic reticulum membrane] <-> phosphatidyl-L-serine (1-18:1, 2-18:1) [Golgi membrane]. phosphatidyl-L-serine (1-18:1, 2-18:1) transport, ER membrane-Golgi membrane, no gene assigned.
- phosphatidyl-L-serine (1-16:0, 2-16:1) [endoplasmic reticulum membrane] <-> phosphatidyl-L-serine (1-16:0, 2-16:1) [vacuolar membrane]. phosphatidyl-L-serine (1-16:0, 2-16:1) transport, ER membrane-vacuolar membrane, no gene assigned.
- phosphatidyl-L-serine (1-16:1, 2-16:1) [endoplasmic reticulum membrane] <-> phosphatidyl-L-serine (1-16:1, 2-16:1) [vacuolar membrane]. phosphatidyl-L-serine (1-16:1, 2-16:1) transport, ER membrane-vacuolar membrane, no gene assigned.
- phosphatidyl-L-serine (1-18:0, 2-16:1) [endoplasmic reticulum membrane] <-> phosphatidyl-L-serine (1-18:0, 2-16:1) [vacuolar membrane]. phosphatidyl-L-serine (1-18:0, 2-16:1) transport, ER membrane-vacuolar membrane, no gene assigned.
- phosphatidyl-L-serine (1-18:1, 2-16:1) [endoplasmic reticulum membrane] <-> phosphatidyl-L-serine (1-18:1, 2-16:1) [vacuolar membrane]. phosphatidyl-L-serine (1-18:1, 2-16:1) transport, ER membrane-vacuolar membrane, no gene assigned.
- phosphatidyl-L-serine (1-16:0, 2-18:1) [endoplasmic reticulum membrane] <-> phosphatidyl-L-serine (1-16:0, 2-18:1) [vacuolar membrane]. phosphatidyl-L-serine (1-16:0, 2-18:1) transport, ER membrane-vacuolar membrane, no gene assigned.
- phosphatidyl-L-serine (1-16:1, 2-18:1) [endoplasmic reticulum membrane] <-> phosphatidyl-L-serine (1-16:1, 2-18:1) [vacuolar membrane]. phosphatidyl-L-serine (1-16:1, 2-18:1) transport, ER membrane-vacuolar membrane, no gene assigned.
- phosphatidyl-L-serine (1-18:0, 2-18:1) [endoplasmic reticulum membrane] <-> phosphatidyl-L-serine (1-18:0, 2-18:1) [vacuolar membrane]. phosphatidyl-L-serine (1-18:0, 2-18:1) transport, ER membrane-vacuolar membrane, no gene assigned.
- phosphatidyl-L-serine (1-18:1, 2-18:1) [endoplasmic reticulum membrane] <-> phosphatidyl-L-serine (1-18:1, 2-18:1) [vacuolar membrane]. phosphatidyl-L-serine (1-18:1, 2-18:1) transport, ER membrane-vacuolar membrane, no gene assigned.
- phosphatidylcholine (1-16:0, 2-16:1) [endoplasmic reticulum membrane] <-> phosphatidylcholine (1-16:0, 2-16:1) [cell envelope]. phosphatidylcholine (1-16:0, 2-16:1) transport, ER membrane-cell envelope, no gene assigned.
- phosphatidylcholine (1-16:1, 2-16:1) [endoplasmic reticulum membrane] <-> phosphatidylcholine (1-16:1, 2-16:1) [cell envelope]. phosphatidylcholine (1-16:1, 2-16:1) transport, ER membrane-cell envelope, no gene assigned.
- phosphatidylcholine (1-18:0, 2-16:1) [endoplasmic reticulum membrane] <-> phosphatidylcholine (1-18:0, 2-16:1) [cell envelope]. phosphatidylcholine (1-18:0, 2-16:1) transport, ER membrane-cell envelope, no gene assigned.
- phosphatidylcholine (1-18:1, 2-16:1) [endoplasmic reticulum membrane] <-> phosphatidylcholine (1-18:1, 2-16:1) [cell envelope]. phosphatidylcholine (1-18:1, 2-16:1) transport, ER membrane-cell envelope, no gene assigned.
- phosphatidylcholine (1-16:0, 2-18:1) [endoplasmic reticulum membrane] <-> phosphatidylcholine (1-16:0, 2-18:1) [cell envelope]. phosphatidylcholine (1-16:0, 2-18:1) transport, ER membrane-cell envelope, no gene assigned.
- phosphatidylcholine (1-16:1, 2-18:1) [endoplasmic reticulum membrane] <-> phosphatidylcholine (1-16:1, 2-18:1) [cell envelope]. phosphatidylcholine (1-16:1, 2-18:1) transport, ER membrane-cell envelope, no gene assigned.
- phosphatidylcholine (1-18:0, 2-18:1) [endoplasmic reticulum membrane] <-> phosphatidylcholine (1-18:0, 2-18:1) [cell envelope]. phosphatidylcholine (1-18:0, 2-18:1) transport, ER membrane-cell envelope, no gene assigned.
- phosphatidylcholine (1-18:1, 2-18:1) [endoplasmic reticulum membrane] <-> phosphatidylcholine (1-18:1, 2-18:1) [cell envelope]. phosphatidylcholine (1-18:1, 2-18:1) transport, ER membrane-cell envelope, no gene assigned.
- phosphatidyl-L-serine (1-16:0, 2-16:1) [endoplasmic reticulum membrane] <-> phosphatidyl-L-serine (1-16:0, 2-16:1) [cell envelope]. phosphatidyl-L-serine (1-16:0, 2-16:1) transport, ER membrane-cell envelope, no gene assigned.
- phosphatidyl-L-serine (1-16:1, 2-16:1) [endoplasmic reticulum membrane] <-> phosphatidyl-L-serine (1-16:1, 2-16:1) [cell envelope]. phosphatidyl-L-serine (1-16:1, 2-16:1) transport, ER membrane-cell envelope, no gene assigned.
- phosphatidyl-L-serine (1-18:0, 2-16:1) [endoplasmic reticulum membrane] <-> phosphatidyl-L-serine (1-18:0, 2-16:1) [cell envelope]. phosphatidyl-L-serine (1-18:0, 2-16:1) transport, ER membrane-cell envelope, no gene assigned.
- phosphatidyl-L-serine (1-18:1, 2-16:1) [endoplasmic reticulum membrane] <-> phosphatidyl-L-serine (1-18:1, 2-16:1) [cell envelope]. phosphatidyl-L-serine (1-18:1, 2-16:1) transport, ER membrane-cell envelope, no gene assigned.
- phosphatidyl-L-serine (1-16:0, 2-18:1) [endoplasmic reticulum membrane] <-> phosphatidyl-L-serine (1-16:0, 2-18:1) [cell envelope]. phosphatidyl-L-serine (1-16:0, 2-18:1) transport, ER membrane-cell envelope, no gene assigned.
- phosphatidyl-L-serine (1-16:1, 2-18:1) [endoplasmic reticulum membrane] <-> phosphatidyl-L-serine (1-16:1, 2-18:1) [cell envelope]. phosphatidyl-L-serine (1-16:1, 2-18:1) transport, ER membrane-cell envelope, no gene assigned.
- phosphatidyl-L-serine (1-18:0, 2-18:1) [endoplasmic reticulum membrane] <-> phosphatidyl-L-serine (1-18:0, 2-18:1) [cell envelope]. phosphatidyl-L-serine (1-18:0, 2-18:1) transport, ER membrane-cell envelope, no gene assigned.
- phosphatidyl-L-serine (1-18:1, 2-18:1) [endoplasmic reticulum membrane] <-> phosphatidyl-L-serine (1-18:1, 2-18:1) [cell envelope]. phosphatidyl-L-serine (1-18:1, 2-18:1) transport, ER membrane-cell envelope, no gene assigned.
- lignoceric acid [cell envelope] <-> lignoceric acid [endoplasmic reticulum membrane]. lignoceric acid transport, cell envelope-ER membrane, no gene assigned.
- lignoceric acid [endoplasmic reticulum membrane] <-> lignoceric acid [lipid particle]. lignoceric acid transport, ER membrane-lipid particle, no gene assigned.
- CoA + ATP + lignoceric acid <-> diphosphate + AMP + tetracosanoyl-CoA in the lipid particle. fatty-acid--CoA ligase (lignoceric acid), lipid particle, encoded by FAT1.
- lignoceric acid [endoplasmic reticulum membrane] <-> lignoceric acid [endoplasmic reticulum]. lignoceric acid transport, ER membrane-ER, no gene assigned.
- cerotic acid [cell envelope] <-> cerotic acid [endoplasmic reticulum membrane]. cerotic acid transport, cell envelope-ER membrane, no gene assigned.
- cerotic acid [endoplasmic reticulum membrane] <-> cerotic acid [lipid particle]. cerotic acid transport, ER membrane-lipid particle, no gene assigned.
- CoA + ATP + cerotic acid <-> diphosphate + AMP + hexacosanoyl-CoA in the lipid particle. fatty-acid--CoA ligase (cerotic acid), lipid particle, encoded by FAT1.
- cerotic acid [endoplasmic reticulum membrane] <-> cerotic acid [endoplasmic reticulum]. cerotic acid transport, ER membrane-ER, no gene assigned.
- phosphatidate (1-16:0, 2-16:1) [cell envelope] <-> phosphatidate (1-16:0, 2-16:1) [endoplasmic reticulum membrane]. phosphatidate (1-16:0, 2-16:1) transport, cell envelope-ER membrane, no gene assigned.
- phosphatidate (1-16:0, 2-16:1) [endoplasmic reticulum membrane] <-> phosphatidate (1-16:0, 2-16:1) [mitochondrial membrane]. phosphatidate (1-16:0, 2-16:1) transport, ER membrane-mitochondrial membrane, no gene assigned.
- phosphatidate (1-16:0, 2-16:1) [endoplasmic reticulum membrane] <-> phosphatidate (1-16:0, 2-16:1) [Golgi membrane]. phosphatidate (1-16:0, 2-16:1) transport, ER membrane-Golgi membrane, no gene assigned.
- phosphatidate (1-16:0, 2-16:1) + H2O -> phosphate + diglyceride (1-16:0, 2-16:1) in the Golgi membrane. PA phosphatase (1-16:0, 2-16:1), Golgi membrane (EC 3.1.3.-, 3.1.3.4), encoded by LPP1.
- phosphatidate (1-16:0, 2-16:1) + ATP <-> ADP + 1,2-diacylglycerol 3-diphosphate (1-16:0, 2-16:1) in the Golgi membrane. PA kinase (1-16:0, 2-16:1), Golgi membrane, no gene assigned.
- H2O + 1,2-diacylglycerol 3-diphosphate (1-16:0, 2-16:1) -> phosphatidate (1-16:0, 2-16:1) + phosphate + H+ in the Golgi membrane. DGPP phosphatase (1-16:0, 2-16:1), Golgi membrane (EC 3.1.3.-, 3.1.3.4), encoded by LPP1.
- phosphatidate (1-16:0, 2-16:1) [endoplasmic reticulum membrane] <-> phosphatidate (1-16:0, 2-16:1) [vacuolar membrane]. phosphatidate (1-16:0, 2-16:1) transport, ER membrane-vacuolar membrane, no gene assigned.
- phosphatidate (1-16:0, 2-16:1) + ATP <-> ADP + 1,2-diacylglycerol 3-diphosphate (1-16:0, 2-16:1) in the vacuolar membrane. PA kinase (1-16:0, 2-16:1), vacuolar membrane, no gene assigned.
- phosphatidate (1-16:0, 2-16:1) [endoplasmic reticulum membrane] -> 0.64487 phosphatidate backbone [endoplasmic reticulum membrane] + 0.256429 C16:0 chain [cytoplasm] + 0.254413 C16:1 chain [cytoplasm]. phosphatidate (1-16:0, 2-16:1) [endoplasmic reticulum membrane] SLIME rxn, no gene assigned.
- phosphatidate (1-16:1, 2-16:1) [cell envelope] <-> phosphatidate (1-16:1, 2-16:1) [endoplasmic reticulum membrane]. phosphatidate (1-16:1, 2-16:1) transport, cell envelope-ER membrane, no gene assigned.
- phosphatidate (1-16:1, 2-16:1) [endoplasmic reticulum membrane] <-> phosphatidate (1-16:1, 2-16:1) [mitochondrial membrane]. phosphatidate (1-16:1, 2-16:1) transport, ER membrane-mitochondrial membrane, no gene assigned.
- phosphatidate (1-16:1, 2-16:1) [endoplasmic reticulum membrane] <-> phosphatidate (1-16:1, 2-16:1) [Golgi membrane]. phosphatidate (1-16:1, 2-16:1) transport, ER membrane-Golgi membrane, no gene assigned.
- H2O + phosphatidate (1-16:1, 2-16:1) -> phosphate + diglyceride (1-16:1, 2-16:1) in the Golgi membrane. PA phosphatase (1-16:1, 2-16:1), Golgi membrane (EC 3.1.3.-, 3.1.3.4), encoded by LPP1.